One subsystem of bin_145 (David-Lee86/min-com-choc), a genome-scale metabolic model of an organism or community that the file does not name: 4 reactions and 7 genes.

1. Carbon-dioxide:L-glutamine amido-ligase (ADP-forming,
   2 ATP + L-glutamine + hydrogencarbonate + H2O => L-glutamate + carbamoyl phosphate + 2 ADP + phosphate + 2 H+  (cytosol)
   Genes: (bin_145_contig25_114341_115144_-) or (bin_145_contig25_110732_113956_-) or (bin_145_contig25_113970_114311_-)

2. Carbamoyl-phosphate:L-ornithine carbamoyltransferase
   L-ornithine + carbamoyl phosphate <=> H+ + L-citrulline + phosphate  (cytosol)
   Genes: (bin_145_contig16_21257_21808_-) or (bin_145_contig16_20774_21082_-)

3. L-Citrulline:L-aspartate ligase (AMP-forming)
   L-aspartate + L-citrulline + ATP => H+ + L-arginino-succinate + diphosphate + AMP  (cytosol)
   Genes: bin_145_contig5_76781_77992_+

4. N-(L-Argininosuccinate) arginie-lyase
   L-arginino-succinate => L-arginine + fumarate  (cytosol)
   Genes: bin_145_contig5_78083_79456_+

Subsystem: L-arginine biosynthesis I (via L-ornithine)